Phenylalanine metabolism in an organism or community that the file does not name
Subsystem of modelseedpy_model_04 (C-CoMP-STC/GEM-mit1002), a genome-scale metabolic model of an organism or community that the file does not name. It holds 11 reactions and 16 genes.
The model file names no subsystems; reactions are grouped by the subsystem or pathway that their identifiers have in BiGG, VMH, KEGG or MetaCyc, so a group may be only a fragment of its pathway.

reaction | equation | compartment | EC | gene rule | PMID
2-phenylacetamide amidohydrolase | H2O + H+ + 2-Phenylacetamide <=> NH3 + PACT | cytosol | 3.5.1.4 | 3639 | -
acetaldehyde:NAD+ oxidoreductase (CoA-acetylating) | NAD + CoA + Acetaldehyde <=> NADH + Acetyl-CoA + H+ | cytosol | 1.2.1.10 | 3149 or 1446 or 616 or 358 or 1394 | -
Succinyl-CoA:acetyl-CoA C-acyltransferase | Acetyl-CoA + Succinyl-CoA <=> CoA + 3-Oxoadipyl-CoA | cytosol | 2.3.1.-, 2.3.1.16, 2.3.1.174 | - | -
(S)-3-hydroxyacyl-CoA:NAD+ oxidoreductase | NAD + 4 H+ + (3S)-3-Hydroxyadipyl-CoA <=> NADH + 3-Oxoadipyl-CoA | cytosol | 1.1.1.157, 1.1.1.35 | 1681 or 555 or 1248 | -
L-Phenylalanine,tetrahydrobiopterin:oxygen oxidoreductase (4-hydroxylating) | O2 + L-Phenylalanine + Tetrahydrobiopterin => H2O + L-Tyrosine + Dihydrobiopterin | cytosol | 1.14.16.1 | 1115 | -
4-hydroxy-2-oxopentanoate pyruvate-lyase (acetaldehyde-forming) | Pyruvate + Acetaldehyde <=> 4-Hydroxy-2-oxovalerate | cytosol | 4.1.3.39 | 2018 | -
2-oxopent-4-enoate hydratase | H2O + Oxopent-4-enoate => 4-Hydroxy-2-oxovalerate | cytosol | 4.2.1.80 | 3231 | -
L-Phenylalanine:2-oxoglutarate aminotransferase | 2-Oxoglutarate + L-Phenylalanine <=> L-Glutamate + Phenylpyruvate | cytosol | 2.6.1.1, 2.6.1.5, 2.6.1.57 | 2548 or 2073 or 2183 | -
Phenylpyruvate:oxygen oxidoreductase (hydroxylating,decarboxylating) | O2 + Phenylpyruvate => CO2 + 2-Hydroxyphenylacetate | cytosol | 1.13.11.27 | 1490 | -
Phenyllactate:NAD+ oxidoreductase | NAD + PLCT <=> NADH + H+ + Phenylpyruvate | cytosol | 1.1.1.222, 1.1.1.237 | - | -
L-phenylalanine ammonia-lyase (trans-cinnamate-forming) | L-Phenylalanine => NH3 + (E)-Cinnamate | cytosol | 4.3.1.24, 4.3.1.25, 4.3.1.5 | - | -

Genes: 3639, 3149, 1446, 616, 358, 1394, 1490, 1115, 1681, 555, 1248, 2018, 3231, 2548, 2073, 2183